AGORA2 Escherichia coli DEC3C: Glutathione metabolism
Organism: Escherichia coli DEC3C
12 reactions and 23 genes.

1. Alanyl Aminopeptidase (Cys-Gly) (AMPTASECG), EC 3.4.11.1, 3.4.11.2, 3.4.11.23, 3.4.13.-, 3.4.13.18
   L-cysteinylglycine + Water -> L-cysteine + Glycine  (cytosol)
   Genes: (WP_001018194.1 or BC35_RS23155) or BC35_RS24540 or BC35_RS09375 or BC35_RS19425 or BC35_RS02625 or (BC35_RS19955 or BC35_RS19960) or (WP_000133587.1 or BC35_RS08735) or (BC35_RS19955 or BC35_RS19960 or BC35_RS24305)
   Rhea 28786; KEGG R00899; MetaNetX MNXR95828

2. Gamma-Glutamylcysteine Synthetase (GLUCYS), EC 6.3.2.2
   ATP + L-cysteine + L-glutamate -> ADP + gamma-L-Glutamyl-L-cysteine + proton + hydrogenphosphate  (cytosol)
   Genes: BC35_RS08195 or WP_000611787.1
   Rhea 13288; KEGG R00894; MetaNetX MNXR100074

3. Glutathione Synthetase (GTHS), EC 6.3.2.3
   ATP + gamma-L-Glutamyl-L-cysteine + Glycine -> ADP + Reduced glutathione + proton + hydrogenphosphate  (cytosol)
   Genes: BC35_RS06860
   Rhea 13560; KEGG R00497; MetaNetX MNXR100450

4. Glutathione: 15-HPETE oxidoreductase (GOR)
   15(S)-HPETE(1-) + 2 Reduced glutathione <-> Oxidized glutathione + Water + (15S)-15-Hydroxy-5,8,11-cis-13-trans-eicosatetraenoate  (cytosol)
   Genes: BC35_RS13215 or WP_001154193.1

5. glutathione disulfide reductase (GTHRD), EC 1.8.1.7
   2 Reduced glutathione + Nicotinamide adenine dinucleotide phosphate <-> Oxidized glutathione + proton + Nicotinamide adenine dinucleotide phosphate - reduced  (cytosol)
   Genes: BC35_RS04400
   MetaNetX MNXR2826

6. Glutathione Peroxidase (GTHP), EC 1.11.1.9
   2 Reduced glutathione + Hydrogen peroxide -> Oxidized glutathione + 2 Water  (cytosol)
   Genes: (WP_001154193.1 or BC35_RS13215) or (WP_001154193.1 or BC35_RS13215)
   MetaNetX MNXR2828

7. Glutathione:poly(4-glutamyl-cysteinyl)glycine 4-glutamylcysteinyltransferase (PGCGGCT)
   (gamma-Glutamylcysteine)n-glycine + Reduced glutathione <-> [Glu(-Cys)]n+1-Gly + Glycine  (cytosol)
   Genes: WP_000595064.1

8. 5-Oxoproline Amidohydrolase (ATP-Hydrolysing) (Ir) (OPAHir), EC 3.5.2.9
   5-oxoprolinate + ATP + 2 Water -> ADP + L-glutamate + proton + hydrogenphosphate  (cytosol)
   Genes: BC35_RS06905 or WP_000105566.1
   MetaNetX MNXR33124

9. (5-Glutamyl)-peptide:amino-acid 5-glutamyltransferase (5GLUP5T1), EC 2.3.2.2
   L-3-Cyanoalanine + L-glutamate + proton <-> gamma-Glutamyl-beta-cyanoalanine + Water  (cytosol)
   Genes: BC35_RS04770
   MetaNetX MNXR74185

10. (5-Glutamyl)-peptide:amino-acid 5-glutamyltransferase (5GLUP5T2), EC 2.3.2.2
   L-3-Cyanoalanine + L-glutamate + 2 proton -> gamma-Glutamyl-3-aminopropiononitrile + Carbon dioxide + Water  (cytosol)
   Genes: BC35_RS04770
   MetaNetX MNXR79647

11. Gamma-glutamyltransferase (GGTA), EC 2.3.2.2
   L-cysteinylglycine + L-glutamate -> Reduced glutathione + Water  (cytosol)
   Genes: BC35_RS04770
   MetaNetX MNXR31648

12. trypanothione:hydroperoxide oxidoreductase (TPTHOR)
   N1,N8-Bis(glutathionyl)spermidine + Hydroperoxide <-> Water + ROH + Trypanothione disulfide  (cytosol)
   Genes: WP_001068682.1 or WP_000152320.1

Genes: BC35_RS04770, WP_001018194.1, BC35_RS23155, BC35_RS24540, BC35_RS09375, BC35_RS19425, BC35_RS02625, BC35_RS19955, BC35_RS19960, WP_000133587.1, BC35_RS08735, BC35_RS24305, BC35_RS08195, WP_000611787.1, BC35_RS13215, WP_001154193.1, BC35_RS04400, BC35_RS06860, BC35_RS06905, WP_000105566.1, WP_000595064.1, WP_001068682.1, WP_000152320.1